Proline Synthesis in Thermoanaerobacter sp. X514
Subsystem of Thermoanaerobacter sp. X514 SEED model (ModelSEED/ProjectNotebooks), a genome-scale metabolic model of Thermoanaerobacter sp. X514. It holds 4 reactions and 3 genes.

1. ATP:L-glutamate 5-phosphotransferase, EC 2.7.2.11
   ATP + L-Glutamate + H+ <=> ADP + L-Glutamyl 5-phosphate  (cytosol)
   Genes: peg.1482

2. L-Glutamate-5-semialdehyde:NADP+ 5-oxidoreductase (phosphorylationg), EC 1.2.1.41
   NADPH + L-Glutamyl 5-phosphate => NADP + Phosphate + L-Glutamate5-semialdehyde  (cytosol)
   Genes: peg.1483

3. L-Proline:NAD+ 5-oxidoreductase, EC 1.5.1.2
   NAD + L-Proline <=> NADH + H+ + 1-Pyrroline-5-carboxylate  (cytosol)
   Genes: peg.1577

4. L-Proline:NADP+ 5-oxidoreductase, EC 1.5.1.2
   NADP + L-Proline <=> NADPH + H+ + 1-Pyrroline-5-carboxylate  (cytosol)
   Genes: peg.1577